One subsystem of Phenylobacterium-zucineum (paromita98/RECONSTRUCTION-OF-GENOME-SCALE-METABOLIC-MODEL), a genome-scale metabolic model of Phenylobacterium zucineum: 10 reactions and 6 genes.

- 3-Hydroxypropanoyl-CoA <-> H2O + Acrylyl-CoA in the cytosol. 3-Hydroxypropionyl-CoA hydro-lyase (EC 4.2.1.17), encoded by NC_011144_1_3649514_3651364.
- H2O + 3-Hydroxypropanoyl-CoA -> 2 H+ + CoA + Hydracrylic acid in the cytosol. rxn02260 (EC 3.1.2.4), encoded by NC_011144_1_1884638_1883598.
- NAD + Hydracrylic acid <-> H+ + NADH + 3-Oxopropanoate in the cytosol. 3-hydroxypropanoate:NAD+ oxidoreductase (EC 1.1.1.59), encoded by NC_011144_1_1264871_1266499.
- NAD + CoA + 3-Oxopropanoate -> CO2 + NADH + Acetyl-CoA in the cytosol. 3-Oxopropanoate:NAD+ oxidoreductase (decarboxylating, CoA-acetylating) (EC 1.2.1.18), encoded by NC_011144_1_202671_204122 or NC_011144_1_2230139_2228661 or NC_011144_1_2827371_2826100.
- NADP + CoA + 3-Oxopropanoate -> CO2 + NADPH + Acetyl-CoA in the cytosol. 3-Oxopropanoate:NADP+ oxidoreductase (decarboxylating, CoA-acetylating) (EC 1.2.1.18), encoded by NC_011144_1_202671_204122 or NC_011144_1_2230139_2228661 or NC_011144_1_2827371_2826100.
- NADP + CoA + 3-Oxopropanoate <-> H+ + NADPH + Malonyl-CoA in the cytosol. 3-oxopropanoate:NADP+ oxidoreductase (CoA-malonylating) (EC 1.2.1.18), encoded by NC_011144_1_202671_204122 or NC_011144_1_2230139_2228661 or NC_011144_1_2827371_2826100.
- H2O + 3-Hydroxypropanoyl-CoA -> 2 H+ + CoA + Hydracrylic acid in the cytosol. rxn02261 (EC 3.1.2.4), encoded by NC_011144_1_1884638_1883598.
- H2O + 3-Hydroxyisobutyryl-CoA -> 2 H+ + CoA + 3-Hydroxyisobutyrate in the cytosol. 3-Hydroxy-2-methylpropanoyl-CoA hydrolase (EC 3.1.2.4), encoded by NC_011144_1_1884638_1883598.
- H2O + (S)-3-Hydroxyisobutyryl-CoA -> H+ + CoA + 3-Hydroxyisobutyrate in the cytosol. (S)-3-Hydroxyisobutyryl-CoA hydrolase (EC 3.1.2.4), encoded by NC_011144_1_1884638_1883598.
- H2O + 3-Hydroxyisobutyryl-CoA -> 2 H+ + CoA + (2R)-3-hydroxy-2-methylpropanoate in the cytosol. 3-Hydroxy-2-methylpropanoyl-CoA hydrolase (EC 3.1.2.4), encoded by NC_011144_1_1884638_1883598.

Genes: NC_011144_1_202671_204122, NC_011144_1_2230139_2228661, NC_011144_1_2827371_2826100, NC_011144_1_1264871_1266499, NC_011144_1_3649514_3651364, NC_011144_1_1884638_1883598

Subsystem: acrylate degradation